One subsystem of Pseudomonas_putida_KT2440_SEED_model (yw595/SEED), a genome-scale metabolic model of Pseudomonas putida KT2440: 9 reactions and 12 genes.
The model file names no subsystems; reactions are grouped by the subsystem or pathway that their identifiers have in BiGG, VMH, KEGG or MetaCyc, so a group may be only a fragment of its pathway.

1. 2-Acetolactate pyruvate-lyase (carboxylating), EC 4.1.3.18
   2 Pyruvate + H+ => CO2 + ALCTT  (cytosol)
   Genes: peg.4618 and peg.4619

2. 2,3-Dihydroxy-3-methylbutanoate:NADP+ oxidoreductase (isomerizing), EC 1.1.1.86
   NADPH + H+ + ALCTT <=> NADP + 2,3-Dihydroxy-isovalerate  (cytosol)
   Genes: peg.4617

3. 2,3-Dihydroxy-3-methylbutanoate hydro-lyase, EC 4.2.1.9
   2,3-Dihydroxy-isovalerate => H2O + 3-Methyl-2-oxobutanoate  (cytosol)
   Genes: peg.5059

4. 5,10-Methylenetetrahydrofolate:3-methyl-2-oxobutanoate, EC 2.1.2.11
   H2O + 3-Methyl-2-oxobutanoate + 5-10-Methylenetetrahydrofolate <=> Tetrahydrofolate + 2-Dehydropantoate  (cytosol)
   Genes: peg.4638

5. (R)-Pantoate:NADP+ 2-oxidoreductase, EC 1.1.1.169
   NADP + Pantoate <=> NADPH + H+ + 2-Dehydropantoate  (cytosol)
   Genes: (peg.1340) or (peg.2304) or (peg.2972)

6. ATP:pantothenate 4'-phosphotransferase, EC 2.7.1.33
   ATP + PAN <=> ADP + 4-phosphopantothenate  (cytosol)
   Genes: peg.434

7. N-[(R)-4'-Phosphopantothenoyl]-L-cysteine carboxy-lyase, EC 4.1.1.36
   H+ + (R)-4'-Phosphopantothenoyl-L-cysteine => CO2 + Phosphopantetheine  (cytosol)
   Genes: peg.5216

8. ATP:pantetheine-4'-phosphate adenylyltransferase, EC 2.7.7.3
   ATP + Phosphopantetheine <=> PPi + Dephospho-CoA  (cytosol)
   Genes: peg.5054

9. ATP:dephospho-CoA 3'-phosphotransferase, EC 2.7.1.24
   ATP + Dephospho-CoA => ADP + CoA  (cytosol)
   Genes: peg.622

Genes: peg.4618, peg.4619, peg.5059, peg.622, peg.1340, peg.2304, peg.2972, peg.4638, peg.434, peg.5216, peg.5054, peg.4617

Subsystem: Pantothenate and CoA biosynthesis